Degradation of flavonoids - Sinorhizobium fredii USDA 257
KEGG pathway sfd00946
Organism: Sinorhizobium fredii USDA 257 (Prokaryotes > Bacteria > Alphaproteobacteria > Sinorhizobium)
Projected from a reference pathway through KEGG orthologs, so not all of it need apply to this organism.
Class: Metabolism > Biosynthesis of other secondary metabolites

## Reactions
- Daidzin => Daidzein. Daidzin + H2O <=> Daidzein + beta-D-Glucose (R13051, EC 3.2.1.21). Catalysed by beta-glucosidase: abg (USDA257_c53620).
- Genistin => Genistein. Genistin + H2O <=> Genistein + beta-D-Glucose (R13052, EC 3.2.1.21). Catalysed by beta-glucosidase: abg.
- Isoquercitrin => Quercetin. Isoquercitrin + H2O <=> Quercetin + beta-D-Glucose (R13065, EC 3.2.1.21). Catalysed by beta-glucosidase: abg.
- Naringenin 7-O-beta-D-glucoside => Naringenin. Naringenin 7-O-beta-D-glucoside + H2O <=> Naringenin + beta-D-Glucose (R13081, EC 3.2.1.21). Catalysed by beta-glucosidase: abg.
